# Nucleotide metabolism - Mycoplasmoides pneumoniae 309
KEGG pathway mpm01232
Organism: Mycoplasmoides pneumoniae 309 (Prokaryotes > Bacteria > Mycoplasmatota > Mycoplasmoides)
The steps and any description are KEGG's general ones. This genome's genes are matched to them by orthology.
Class: Pathway map

[Deoxyribonucleotide biosynthesis, ADP/GDP/CDP/UDP => dATP/dGTP/dCTP/dUTP (module M00053, partly present)]
(1) ADP => dADP. dADP + Thioredoxin disulfide + H2O <=> Thioredoxin + ADP (R02017, EC 1.17.4.1). Catalysed by ribonucleoside-diphosphate reductase alpha chain: nrdE (MPNA3240); ribonucleoside-diphosphate reductase beta chain: nrdF (MPNA3220).
(2) dADP <=> dATP. Reaction R01137. No gene is listed for this step.
(3) New starting compound: GDP => dGDP. dGDP + Thioredoxin disulfide + H2O <=> GDP + Thioredoxin (R02019, EC 1.17.4.1). Catalysed by ribonucleoside-diphosphate reductase alpha chain: nrdE; ribonucleoside-diphosphate reductase beta chain: nrdF.
(4) dGDP <=> dGTP. Reaction R01857. No gene is listed for this step.
(5) New starting compound: CDP => dCDP. dCDP + Thioredoxin disulfide + H2O <=> Thioredoxin + CDP (R02024, EC 1.17.4.1). Catalysed by ribonucleoside-diphosphate reductase alpha chain: nrdE; ribonucleoside-diphosphate reductase beta chain: nrdF.
(6) dCDP <=> dCTP. Reaction R02326. No gene is listed for this step.
(7) New starting compound: UDP <=> dUDP. dUDP + Thioredoxin disulfide + H2O <=> Thioredoxin + UDP (R02018, EC 1.17.4.1). Catalysed by ribonucleoside-diphosphate reductase alpha chain: nrdE; ribonucleoside-diphosphate reductase beta chain: nrdF.
(8) dUDP <=> dUTP. Reaction R02331. No gene is listed for this step.

[Pyrimidine deoxyribonucleotide biosynthesis, UDP => dTTP (module M00938, partly present)]
(1) UDP <=> dUDP. Reaction R02018 (nrdE, nrdF), as in step 7 of module M00053.
(2) dUDP <=> dUTP. Reaction R02331. No gene is listed for this step.
(3) dUTP => dUMP. Reaction R02100. No gene is listed for this step.
(4) dUMP => dTMP. dUMP + 5,10-Methylenetetrahydrofolate <=> Dihydrofolate + dTMP (R02101, EC 2.1.1.45). Catalysed by thymidylate synthase: thyA (MPNA3200).
(5) dTMP => dTDP. ATP + dTMP <=> ADP + dTDP (R02094, EC 2.7.4.9). Catalysed by dTMP kinase: tmk (MPNA0060).
(6) dTDP <=> dTTP. Reaction R02093. No gene is listed for this step.

[Further reactions]
- Inosine <=> Hypoxanthine. Inosine + Orthophosphate <=> Hypoxanthine + alpha-D-Ribose 1-phosphate (R01863, EC 2.4.2.1). Catalysed by purine-nucleoside phosphorylase: deoD (MPNA0620).
- AMP <=> ADP. ATP + AMP <=> 2 ADP (R00127, EC 2.7.4.3). Catalysed by adenylate kinase: adk (MPNA1850).
- GMP <=> GDP. ATP + GMP <=> ADP + GDP (R00332, EC 2.7.4.8). Catalysed by guanylate kinase: gmk (MPNA2460).
- UMP <=> UDP. ATP + UMP <=> ADP + UDP (R00158, EC 2.7.4.22). Catalysed by uridylate kinase: pyrH (MPNA6320).
- Guanosine <=> Guanine. Guanosine + Orthophosphate <=> Guanine + alpha-D-Ribose 1-phosphate (R02147, EC 2.4.2.1). Catalysed by purine-nucleoside phosphorylase: deoD.
- Adenine <=> AMP. AMP + Diphosphate <=> Adenine + 5-Phospho-alpha-D-ribose 1-diphosphate (R00190, EC 2.4.2.7). Catalysed by adenine phosphoribosyltransferase: apt (MPNA3950).
- Hypoxanthine => IMP. IMP + Diphosphate <=> Hypoxanthine + 5-Phospho-alpha-D-ribose 1-diphosphate (R01132, EC 2.4.2.8). Catalysed by hypoxanthine phosphoribosyltransferase: hpt (MPNA6720).
- Deoxyguanosine <=> Guanine. Deoxyguanosine + Orthophosphate <=> Guanine + 2-Deoxy-D-ribose 1-phosphate (R01969, EC 2.4.2.1). Catalysed by purine-nucleoside phosphorylase: deoD.
- Guanine => GMP. GMP + Diphosphate <=> Guanine + 5-Phospho-alpha-D-ribose 1-diphosphate (R01229, EC 2.4.2.8). Catalysed by hypoxanthine phosphoribosyltransferase: hpt.
- dGMP <=> dGDP. ATP + dGMP <=> ADP + dGDP (R02090, EC 2.7.4.8). Catalysed by guanylate kinase: gmk.
- Uracil => UMP. UMP + Diphosphate <=> Uracil + 5-Phospho-alpha-D-ribose 1-diphosphate (R00966, EC 2.4.2.9). Catalysed by uracil phosphoribosyltransferase: upp (MPNA0330).
- Uridine => UMP. ATP + Uridine <=> ADP + UMP (R00964, EC 2.7.1.48). Catalysed by uridine kinase: udk (MPNA5610).
- Uridine => UMP. GTP + Uridine <=> GDP + UMP (R00968, EC 2.7.1.48). Catalysed by uridine kinase: udk.
- Cytidine => CMP. ATP + Cytidine <=> ADP + CMP (R00513, EC 2.7.1.48). Catalysed by uridine kinase: udk.
- CMP <=> CDP. ATP + CMP <=> ADP + CDP (R00512, EC 2.7.4.25). Catalysed by CMP/dCMP kinase: cmk (MPNA4760).
- Cytidine => CMP. GTP + Cytidine <=> GDP + CMP (R00517, EC 2.7.1.48). Catalysed by uridine kinase: udk.
- Cytidine => Uridine. Cytidine + H2O <=> Uridine + Ammonia (R01878, EC 3.5.4.5). Catalysed by cytidine deaminase: cdd (MPNA0650).
- dUMP => dUDP. ATP + dUMP <=> ADP + dUDP (R02098, EC 2.7.4.9). Catalysed by dTMP kinase: tmk.
- Deoxyuridine => dUMP. ATP + Deoxyuridine <=> ADP + dUMP (R02099, EC 2.7.1.21). Catalysed by thymidine kinase: tdk (MPNA0440).
- dCMP <=> dCDP. ATP + dCMP <=> ADP + dCDP (R01665, EC 2.7.4.25). Catalysed by CMP/dCMP kinase: cmk.
- Deoxycytidine => Deoxyuridine. Deoxycytidine + H2O <=> Deoxyuridine + Ammonia (R02485, EC 3.5.4.5). Catalysed by cytidine deaminase: cdd.
- Thymidine => dTMP. ATP + Thymidine <=> ADP + dTMP (R01567, EC 2.7.1.21). Catalysed by thymidine kinase: tdk.
- Thymidine <=> Thymine. Thymidine + Orthophosphate <=> Thymine + 2-Deoxy-D-ribose 1-phosphate (R01570, EC 2.4.2.4). Catalysed by thymidine phosphorylase: deoA (MPNA0640).
- Adenosine <=> Adenine. Adenosine + Orthophosphate <=> Adenine + alpha-D-Ribose 1-phosphate (R01561, EC 2.4.2.1). Catalysed by purine-nucleoside phosphorylase: deoD.
- Xanthine => Xanthosine 5'-phosphate. Xanthosine 5'-phosphate + Diphosphate <=> Xanthine + 5-Phospho-alpha-D-ribose 1-diphosphate (R02142, EC 2.4.2.8). Catalysed by hypoxanthine phosphoribosyltransferase: hpt.
- Xanthosine <=> Xanthine. Xanthosine + Orthophosphate <=> Xanthine + alpha-D-Ribose 1-phosphate (R02297, EC 2.4.2.1). Catalysed by purine-nucleoside phosphorylase: deoD.
- Deoxyinosine <=> Hypoxanthine. Deoxyinosine + Orthophosphate <=> Hypoxanthine + 2-Deoxy-D-ribose 1-phosphate (R02748, EC 2.4.2.1). Catalysed by purine-nucleoside phosphorylase: deoD.
- dAMP <=> dADP. ATP + dAMP <=> ADP + dADP (R01547, EC 2.7.4.3). Catalysed by adenylate kinase: adk.
- Deoxyadenosine <=> Adenine. Deoxyadenosine + Orthophosphate <=> Adenine + 2-Deoxy-D-ribose 1-phosphate (R02557, EC 2.4.2.1). Catalysed by purine-nucleoside phosphorylase: deoD.
